# Thiamine metabolism - Legionella pneumophila Lens (serogroup 1)
KEGG pathway lpf00730
Organism: Legionella pneumophila Lens (serogroup 1) (Prokaryotes > Bacteria > other Gammaproteobacteria > Legionella)
Projected from a reference pathway through KEGG orthologs, so not all of it need apply to this organism.
Class: Metabolism > Metabolism of cofactors and vitamins

[Thiamine salvage pathway, HMP/HET => TMP (module M00899, partly present)]
1. 5-(2-Hydroxyethyl)-4-methylthiazole => 4-Methyl-5-(2-phosphooxyethyl)thiazole. Reaction R04448. No gene is listed for this step.
2. New starting compound: 4-Amino-5-hydroxymethyl-2-methylpyrimidine => 4-Amino-2-methyl-5-(phosphooxymethyl)pyrimidine. ATP + 4-Amino-5-hydroxymethyl-2-methylpyrimidine <=> ADP + 4-Amino-2-methyl-5-(phosphooxymethyl)pyrimidine (R03471, EC 2.7.1.49). Catalysed by hydroxymethylpyrimidine kinase / phosphomethylpyrimidine kinase / thiamine-phosphate diphosphorylase: thiDE (lpl1457).
3. 4-Amino-2-methyl-5-(phosphooxymethyl)pyrimidine => 4-Amino-5-hydroxymethyl-2-methylpyrimidine diphosphate. ATP + 4-Amino-2-methyl-5-(phosphooxymethyl)pyrimidine <=> ADP + 4-Amino-5-hydroxymethyl-2-methylpyrimidine diphosphate (R04509, EC 2.7.4.7). Catalysed by hydroxymethylpyrimidine kinase / phosphomethylpyrimidine kinase / thiamine-phosphate diphosphorylase: thiDE.
4. 4-Amino-5-hydroxymethyl-2-methylpyrimidine diphosphate + 4-Methyl-5-(2-phosphooxyethyl)thiazole => Thiamin monophosphate. 4-Amino-5-hydroxymethyl-2-methylpyrimidine diphosphate + 4-Methyl-5-(2-phosphooxyethyl)thiazole <=> Diphosphate + Thiamin monophosphate (R03223, EC 2.5.1.3). Catalysed by hydroxymethylpyrimidine kinase / phosphomethylpyrimidine kinase / thiamine-phosphate diphosphorylase: thiDE.

[Further reactions]
- 1-Deoxy-D-xylulose 5-phosphate + Iminoglycine + Thiocarboxy-[sulfur-carrier protein] => 2-[(2R,5Z)-2-Carboxy-4-methylthiazol-5(2H)-ylidene]ethyl phosphate. 1-Deoxy-D-xylulose 5-phosphate + Iminoglycine + Thiocarboxy-[sulfur-carrier protein] <=> 2-[(2R,5Z)-2-Carboxy-4-methylthiazol-5(2H)-ylidene]ethyl phosphate + Sulfur-carrier protein + 2 H2O (R10247, EC 2.8.1.10). Catalysed by thiazole synthase: thiG (lpl1458).
- 4-Amino-5-hydroxymethyl-2-methylpyrimidine diphosphate + 2-(2-Carboxy-4-methylthiazol-5-yl)ethyl phosphate => Thiamin monophosphate. 4-Amino-5-hydroxymethyl-2-methylpyrimidine diphosphate + 2-(2-Carboxy-4-methylthiazol-5-yl)ethyl phosphate <=> Thiamin monophosphate + Diphosphate + CO2 (R10712, EC 2.5.1.3). Catalysed by hydroxymethylpyrimidine kinase / phosphomethylpyrimidine kinase / thiamine-phosphate diphosphorylase: thiDE.
- Thiamin monophosphate => Thiamin diphosphate. ATP + Thiamin monophosphate <=> ADP + Thiamin diphosphate (R00617, EC 2.7.4.16). Catalysed by thiamine-monophosphate kinase: thiL (lpl0765).
- Glycine => Iminoglycine. Glycine + Oxygen <=> Iminoglycine + Hydrogen peroxide (R07463, EC 1.4.3.19). Catalysed by glycine oxidase: lpl1460.
- Thiamin monophosphate => Thiamine. Thiamin monophosphate + H2O <=> Thiamine + Orthophosphate (R02135, EC 3.1.3.100). Catalysed by ribosome biogenesis GTPase / thiamine phosphate phosphatase: lpl2668.
- Thiamine => Thiamin diphosphate. ATP + Thiamine <=> AMP + Thiamin diphosphate (R00619, EC 2.7.6.2). Catalysed by thiamine pyrophosphokinase: lpl2418.
- Thiamin diphosphate => Thiamin monophosphate. Thiamin diphosphate + H2O <=> Thiamin monophosphate + Orthophosphate (R00615, EC 3.6.1.-). Catalysed by ribosome biogenesis GTPase / thiamine phosphate phosphatase: lpl2668.
- Thiamin diphosphate => Thiamin triphosphate. Thiamin diphosphate + ADP <=> Thiamin triphosphate + AMP (R11319, EC 2.7.4.3). Catalysed by adenylate kinase: adk (lpl1362).
- [Enzyme]-cysteine + L-Cysteine => [Enzyme]-S-sulfanylcysteine. [Enzyme]-cysteine + L-Cysteine <=> [Enzyme]-S-sulfanylcysteine + L-Alanine (R07460, EC 2.8.1.7). Catalysed by cysteine desulfurase: IscS (lpl1710).
